fatty acid biosynthesis initiation I in an organism or community that the file does not name
Subsystem of SoFBA (taritkonuntakiet/dphil-fba-models), a genome-scale metabolic model of an organism or community that the file does not name. It holds 6 reactions and 18 genes.

- HCO3 + ACETYL-COA + 0.9 ATP + 0.1 aATP -> 0.8 ADP + 0.9 H+ + 0.2 aADP + Pi + MALONYL-COA in the compartment p. ACETYL-COA-CARBOXYLTRANSFER-RXN:Acetyl-CoA carboxylase (EC 6.4.1.2), encoded by (SOLYC09G091410.1) or (SOLYC01G094340.2) or (SOLYC02G032810.1) or (SOLYC12G056940.1) or (SOLYC05G056290.2) or (SOLYC04G039830.1) or (SOLYC01G007340.2) or (SOLYC06G068010.2) or (SOLYC09G013080.2) or (SOLYC01G017200.1) or (SOLYC06G050590.2) or (SOLYC06G069530.2) or (SOLYC01G008330.2) or (SOLYC04G039820.1) or (SOLYC00G017930.1).
- MALONYL-COA + ACP -> MALONYL_ACP + CO-A in the compartment p. MALONYL-COA-ACP-TRANSACYL-RXN:[Acyl-carrier protein] S-malonyltransferase (EC 2.3.1.39), encoded by SOLYC01G006980.2.
- ACETYL-COA + MALONYL_ACP + H+ -> CARBON-DIOXIDE + Acetoacetyl_ACPs + CO-A in the compartment p. 2.3.1.180-RXN:Beta-ketoacyl-acyl-carrier-protein synthase III, encoded by (SOLYC08G006560.2) or (SOLYC03G097470.2).
- 0.9 ATP + 0.1 aATP + HCO3 + ACETYL-COA -> 0.9 H+ + Pi + MALONYL-COA + 0.2 aADP + 0.8 ADP in the compartment p. ACETYL-COA-CARBOXYLTRANSFER-RXN:Acetyl-CoA carboxylase (EC 6.4.1.2), encoded by (SOLYC09G091410.1) or (SOLYC01G094340.2) or (SOLYC02G032810.1) or (SOLYC12G056940.1) or (SOLYC05G056290.2) or (SOLYC04G039830.1) or (SOLYC01G007340.2) or (SOLYC06G068010.2) or (SOLYC09G013080.2) or (SOLYC01G017200.1) or (SOLYC06G050590.2) or (SOLYC06G069530.2) or (SOLYC01G008330.2) or (SOLYC04G039820.1) or (SOLYC00G017930.1).
- ACP + MALONYL-COA -> MALONYL_ACP + CO-A in the compartment p. MALONYL-COA-ACP-TRANSACYL-RXN:[Acyl-carrier protein] S-malonyltransferase (EC 2.3.1.39), encoded by SOLYC01G006980.2.
- H+ + MALONYL_ACP + ACETYL-COA -> Acetoacetyl_ACPs + CO-A + CARBON-DIOXIDE in the compartment p. 2.3.1.180-RXN:Beta-ketoacyl-acyl-carrier-protein synthase III, encoded by (SOLYC08G006560.2) or (SOLYC03G097470.2).